One subsystem of Xanthomonas_axonopodis_pv__manihotis_str__CIO151_SEED_model (davidoctaviobotero/Xpm_metabolic_model), a genome-scale metabolic model of Xanthomonas axonopodis: 13 reactions and 11 genes.
The model file names no subsystems; reactions are grouped by the subsystem or pathway that their identifiers have in BiGG, VMH, KEGG or MetaCyc, so a group may be only a fragment of its pathway.

1. chorismate:L-glutamine aminotransferase, EC 2.6.1.85
   L-Glutamine + Chorismate ⇌ L-Glutamate + ADC  (cytosol_0)
   Genes: fig|1185660.4.peg.452 or fig|1185660.4.peg.452 or fig|1185660.4.peg.1146

2. 7,8-dihydropteroate:L-glutamate ligase (ADP-forming), EC 6.3.2.12, 6.3.2.17
   ATP + L-Glutamate + Dihydropteroate → ADP + Phosphate + H+ + Dihydrofolate  (cytosol_0)
   Genes: fig|1185660.4.peg.1057 and fig|1185660.4.peg.1057

3. Tetrahydrofolate:L-glutamate gamma-ligase (ADP-forming), EC 6.3.2.17
   ATP + L-Glutamate + Tetrahydrofolate → ADP + Phosphate + H+ + THF-L-glutamate  (cytosol_0)
   Genes: fig|1185660.4.peg.1057 and fig|1185660.4.peg.1057

4. 4-amino-4-deoxychorismate pyruvate-lyase, EC 4.1.3.38
   ADC → Pyruvate + H+ + ABEE  (cytosol_0)
   Genes: fig|1185660.4.peg.4543

5. 2 amino 4 hydroxy 6 hydroxymethyl 7 8 dihydropteridine diphosphate 4 aminobenzoate 2 amino 4 hydroxydihydropteridine 6 methenyltransferase, EC 2.5.1.15
   ABEE + 2-Amino-4-hydroxy-6-hydroxymethyl-7-8-dihydropteridinediphosphate → PPi + H+ + Dihydropteroate  (cytosol_0)
   Genes: fig|1185660.4.peg.1775

6. 2 amino 4 hydroxy 6 hydroxymethyl 7 8 dihydropteridine 4 aminobenzoate 2 amino 4 hydroxydihydropteridine 6 methenyltransferase, EC 2.5.1.15
   ABEE + 6-hydroxymethyl dihydropterin ⇌ H2O + Dihydropteroate  (cytosol_0)
   Genes: fig|1185660.4.peg.1775

7. GTP 8 9 hydrolase, EC 3.5.4.16
   H2O + GTP → Formamidopyrimidine nucleoside triphosphate  (cytosol_0)
   Genes: fig|1185660.4.peg.4161 or fig|1185660.4.peg.1823

8. formamidopyrimidine nucleoside triphosphate amidohydrolase, EC 3.5.4.16
   H2O + Formamidopyrimidine nucleoside triphosphate ⇌ Formate + H+ + 2,5-Diaminopyrimidine nucleoside triphosphate  (cytosol_0)
   Genes: fig|1185660.4.peg.4161 or fig|1185660.4.peg.1823

9. 2 5 Diaminopyrimidine nucleoside triphosphate mutase, EC 3.5.4.16
   2,5-Diaminopyrimidine nucleoside triphosphate ⇌ 2,5-Diamino-6-(5'-triphosphoryl-3',4'-trihydroxy-2'-oxopentyl)- amino-4-oxopyrimidine  (cytosol_0)
   Genes: fig|1185660.4.peg.4161 or fig|1185660.4.peg.1823

10. 2 Amino 4 hydroxy 6 erythro 1 2 3 trihydroxypropyl dihydropteridine triphosphate hydrolase, EC 3.5.4.16
   2,5-Diamino-6-(5'-triphosphoryl-3',4'-trihydroxy-2'-oxopentyl)- amino-4-oxopyrimidine → H2O + 7,8-Dihydroneopterin 3'-triphosphate  (cytosol_0)
   Genes: fig|1185660.4.peg.4161 or fig|1185660.4.peg.1823

11. 2 Amino 4 hydroxy 6 erythro 1 2 3 trihydroxypropyl dihydropteridine triphosphate phosphohydrolase alkaline optimum, EC 3.1.3.1
   3 H2O + 7,8-Dihydroneopterin 3'-triphosphate → 3 Phosphate + 3 H+ + Dihydroneopterin  (cytosol_0)
   Genes: fig|1185660.4.peg.1832

12. 2 amino 4 hydroxy 6 D erythro 1 2 3 trihydroxypropyl 7 8 dihydropteridine glycolaldehyde lyase, EC 4.1.2.25
   Dihydroneopterin ⇌ Glycolaldehyde + 6-hydroxymethyl dihydropterin  (cytosol_0)
   Genes: fig|1185660.4.peg.3663

13. ATP 2 amino 4 hydroxy 6 hydroxymethyl 7 8 dihydropteridine 6 pyrophosphotransferase, EC 2.7.6.3
   ATP + 6-hydroxymethyl dihydropterin ⇌ AMP + H+ + 2-Amino-4-hydroxy-6-hydroxymethyl-7-8-dihydropteridinediphosphate  (cytosol_0)
   Genes: fig|1185660.4.peg.721 or fig|1185660.4.peg.1825

Genes: fig|1185660.4.peg.1775, fig|1185660.4.peg.3663, fig|1185660.4.peg.4161, fig|1185660.4.peg.1823, fig|1185660.4.peg.721, fig|1185660.4.peg.1825, fig|1185660.4.peg.1832, fig|1185660.4.peg.4543, fig|1185660.4.peg.452, fig|1185660.4.peg.1146, fig|1185660.4.peg.1057

Subsystem: Folate biosynthesis